One subsystem of KBase model GCF_000172635.2, a genome-scale metabolic model of Alteromonas macleodii ATCC 27126: 16 reactions and 18 genes.
The model file names no subsystems; reactions are grouped by the subsystem or pathway that their identifiers have in BiGG, VMH, KEGG or MetaCyc, so a group may be only a fragment of its pathway.

reaction | equation | compartment | EC | gene rule | PMID
5-Amino-2-oxopentanoate:2-oxoglutarate aminotransferase | 2-Oxoglutarate + L-histidinol-phosphate ⇌ L-Glutamate + imidazole acetol-phosphate | cytosol | 2.6.1.9 | MASE_RS12070 | -
N-Formyl-L-glutamate amidohydrolase | H2O + N-Formyl-L-glutamate ⇌ L-Glutamate + Formate | cytosol | 3.5.1.68 | MASE_RS12045 | -
N-Formimino-L-glutamate formiminohydrolase | L-Glutamate + Formamide → H2O + N-Formimino-L-glutamate | cytosol | 3.5.3.8 | MASE_RS03790 and MASE_RS19415 | -
1-(5-phospho-D-ribosyl)-ATP:diphosphate phospho-alpha-D-ribosyl-transferase | ATP + PRPP → PPi + H+ + Phosphoribosyl-ATP | cytosol | 2.4.2.17 | MASE_RS12060 | -
Phosphoribosyl-ATP pyrophosphohydrolase | H2O + Phosphoribosyl-ATP → PPi + 2 H+ + Phosphoribosyl-AMP | cytosol | 3.6.1.31 | MASE_RS12095 | -
1-(5-phospho-D-ribosyl)-AMP 1,6-hydrolase | H2O + Phosphoribosyl-AMP ⇌ phosphoribosylformiminoaicar-phosphate | cytosol | 3.5.4.19 | MASE_RS12095 | -
N-(5'-Phospho-D-ribosylformimino)-5-amino-1- (5''-phospho-D-ribosyl)-4-imidazolecarboxamide ketol-isomerase | H+ + phosphoribosylformiminoaicar-phosphate ⇌ phosphoribulosylformimino-AICAR-phosphate | cytosol | 5.3.1.16 | MASE_RS12085 | -
Imidazole-glycerol-3-phosphate synthase | L-Glutamine + phosphoribulosylformimino-AICAR-phosphate → L-Glutamate + 2 H+ + D-erythro-imidazol-glycerol-phosphate + AICAR | cytosol | 2.4.2.-, 4.1.3.-, 4.3.2.10 | MASE_RS12080 and MASE_RS12090 | -
D-erythro-1-(Imidazol-4-yl)glycerol 3-phosphate hydro-lyase | D-erythro-imidazol-glycerol-phosphate → H2O + imidazole acetol-phosphate | cytosol | 4.2.1.19 | MASE_RS12075 | -
L-Histidinol-phosphate phosphohydrolase | H2O + L-histidinol-phosphate → Phosphate + L-Histidinol | cytosol | 3.1.3.15 | MASE_RS12075 | -
L-Histidinol:NAD+ oxidoreductase | NAD + L-Histidinol ⇌ NADH + H+ + L-Histidinal | cytosol | 1.1.1.23 | MASE_RS12065 | -
L-Histidinal:NAD+ oxidoreductase | H2O + NAD + L-Histidinal → NADH + 2 H+ + L-Histidine | cytosol | 1.1.1.23 | MASE_RS12065 | -
L-histidine ammonia-lyase (urocanate-forming) | L-Histidine → NH3 + Urocanate | cytosol | 4.3.1.3 | MASE_RS03810 and MASE_RS19435 | -
4,5-Dihydro-4-oxo-5-imidazolepropanoate hydro-lyase | H+ + 4-Imidazolone-5-propanoate ⇌ H2O + Urocanate | cytosol | 4.2.1.49 | MASE_RS03805 | -
4-imidazolone-5-propanoate amidohydrolase | H2O + H+ + 4-Imidazolone-5-propanoate → N-Formimino-L-glutamate | cytosol | 3.5.2.7 | MASE_RS19420 and MASE_RS03795 | -
Imidazole acetaldehyde:NAD+ oxidoreductase | H2O + NAD + Imidazole acetaldehyde → NADH + 2 H+ + 4-Imidazoleacetate | cytosol | 1.2.1.3 | MASE_RS02125 and MASE_RS15505 | -

Subsystem: Histidine metabolism